Phenylalanine metabolism in Helicobacter pylori Sat464
Subsystem of 794851.3 (emmamglass/PATHGENN), a genome-scale metabolic model of Helicobacter pylori Sat464. It holds 6 reactions and 7 genes.
The model file names no subsystems; reactions are grouped by the subsystem or pathway that their identifiers have in BiGG, VMH, KEGG or MetaCyc, so a group may be only a fragment of its pathway.
Identifiers like mdv:C5Q96_00430 are KEGG genes, often of other species, which seem to stand in for this genome's matching genes.

1. Phenylalanine Transaminase (rxn38254_c), EC 2.6.1.1, 2.6.1.5, 2.6.1.57
   Phenylpyruvate + L-Glutamate ⇌ L-Phenylalanine + 2-Oxoglutarate  (cytosol)
   Genes: mdv:C5Q96_00430 or hpt:HPSAT_03430

2. 2-phenylacetamide amidohydrolase (rxn32389_c), EC 3.5.1.4
   2-Phenylacetamide + H2O + H+ ⇌ NH3 + PACT  (cytosol)
   Genes: vei:Veis_0353 or hpj:jhp_0279

3. Phenylacetate-Coa Ligase (rxn30045_c), EC 6.2.1.30
   PACT + ATP + CoA → AMP + Phenylacetyl-CoA + PPi + 2 H+  (cytosol)
   Genes: dwd:DSCW_47150

4. 2-hydroxy-6-ketononotrienedioate hydrolase (rxn04604_c), EC 3.7.1.-, 3.7.1.14
   2-Hydroxy-6-ketononatrienedioate + H2O → H+ + Fumarate + Oxopent-4-enoate  (cytosol)
   Genes: crx:CRECT_1183

5. 2-oxopent-4-enoate hydratase (rxn01893_c), EC 4.2.1.80
   Oxopent-4-enoate + H2O ⇌ 4-Hydroxy-2-oxovalerate  (cytosol)
   Genes: ebw:BWG_0239

6. 2-Hydroxy-6-Oxonona-2,4-Diene-1,9-Dioate Succinylhydrolase (rxn01895_c), EC 3.7.1.-, 3.7.1.14
   2-Hydroxy-6-oxonona-2,4-diene-1,9-dioate + H2O → Succinate + H+ + Oxopent-4-enoate  (cytosol)
   Genes: crx:CRECT_1183